28132.5 (emmamglass/PATHGENN): Vitamin B6 metabolism
Organism: Prevotella melaninogenica
6 reactions and 4 genes.
The model file names no subsystems; reactions are grouped by the subsystem or pathway that their identifiers have in BiGG, VMH, KEGG or MetaCyc, so a group may be only a fragment of its pathway.
Identifiers like pmz:HMPREF0659_A5946 are KEGG genes, often of other species, which seem to stand in for this genome's matching genes.

- 4-(Phosphonooxy)-threonine + NAD ⇌ 2-Amino-3-oxo-4-phosphonooxybutyrate + NADH + H+ in the cytosol. NAD-dependent threonine 4-phosphate dehydrogenase (EC 1.1.1.262), encoded by pmz:HMPREF0659_A5946 or rhj:HZY79_12550.
- H+ + 2-Amino-3-oxo-4-phosphonooxybutyrate → 3-Amino-2-oxopropyl phosphate + CO2 in the cytosol. rxn05116, encoded by pmz:HMPREF0659_A5946 or rhj:HZY79_12550.
- 4-(Phosphonooxy)-threonine + 2-Oxoglutarate ⇌ 2-Oxo-3-hydroxy-4-phosphobutanoate + L-Glutamate in the cytosol. O-Phospho-4-hydroxy-L-threonine:2-oxoglutarate aminotransferase (EC 2.6.1.52), encoded by pmz:HMPREF0659_A6813.
- Pyridoxal + ATP ⇌ Pyridoxal phosphate + ADP + H+ in the cytosol. Rxnbwi-11.D (EC 2.7.1.35), encoded by pmz:HMPREF0659_A6314.
- Pyridoxol + ATP ⇌ Pyridoxine phosphate + ADP + H+ in the cytosol. 2.7.1.35 (Plastidal) (EC 2.7.1.-), encoded by pmz:HMPREF0659_A6314.
- PM + ATP ⇌ Pyridoxamine phosphate + ADP + H+ in the cytosol. 2.7.1.35 (Plastidal), encoded by pmz:HMPREF0659_A6314.

Genes: pmz:HMPREF0659_A5946, rhj:HZY79_12550, pmz:HMPREF0659_A6813, pmz:HMPREF0659_A6314